Reactions with no subsystem in Escherichia coli (genome 562.14013) (part 1 of 4)
Subsystem of BiGGr 562_14013, a genome-scale metabolic model of Escherichia coli (genome 562.14013). It holds 579 reactions and 252 genes.

1. Glycogen synthase (ADPGlc)
   ADP alpha-D-glucoside(2-) → ADP(3-) + Glycogen + hydron  (cytosol)
   Genes: OPABBGCH_00089

2. Glycogen phosphorylase
   Glycogen + phosphate → D-glucopyranose 1-phosphate(2-)  (cytosol)
   Genes: OPABBGCH_00090 or OPABBGCH_00103

3. Maltodextrin phosphorylase (maltoheptaose)
   Maltoheptaose + phosphate ⇌ D-glucopyranose 1-phosphate(2-) + Maltohexaose  (cytosol)
   Genes: OPABBGCH_00103

4. Maltodextrin phosphorylase (maltohexaose)
   Maltohexaose + phosphate ⇌ D-glucopyranose 1-phosphate(2-) + Maltopentaose  (cytosol)
   Genes: OPABBGCH_00103

5. Maltodextrin glucosidase (maltopentaose)
   H2O + Maltopentaose → D-glucopyranose + Maltotetraose  (cytosol)
   Genes: OPABBGCH_03389

6. Maltodextrin glucosidase (maltotetraose)
   H2O + Maltotetraose → D-glucopyranose + Maltotriose  (cytosol)
   Genes: OPABBGCH_03389

7. Maltodextrin glucosidase (maltotriose)
   H2O + Maltotriose → D-glucopyranose + maltose  (cytosol)
   Genes: OPABBGCH_03389

8. Amylomaltase (maltopentaose)
   maltose + Maltopentaose → D-glucopyranose + Maltohexaose  (cytosol)
   Genes: OPABBGCH_00104

9. Maltodextrin glucosidase (maltohexaose)
   H2O + Maltohexaose → D-glucopyranose + Maltopentaose  (cytosol)
   Genes: OPABBGCH_03389

10. Maltodextrin phosphorylase (maltopentaose)
   Maltopentaose + phosphate ⇌ D-glucopyranose 1-phosphate(2-) + Maltotetraose  (cytosol)
   Genes: OPABBGCH_00103

11. Amylomaltase (maltotetraose)
   maltose + Maltotetraose → D-glucopyranose + Maltopentaose  (cytosol)
   Genes: OPABBGCH_00104

12. Amylomaltase (maltohexaose)
   maltose + Maltohexaose → D-glucopyranose + Maltoheptaose  (cytosol)
   Genes: OPABBGCH_00104

13. Maltodextrin glucosidase (maltoheptaose)
   H2O + Maltoheptaose → D-glucopyranose + Maltohexaose  (cytosol)
   Genes: OPABBGCH_03389

14. Amylomaltase (maltotriose)
   maltose + Maltotriose → D-glucopyranose + Maltotetraose  (cytosol)
   Genes: OPABBGCH_00104

15. 1,4-alpha-glucan branching enzyme (glycogen -> bglycogen)
   Glycogen → Branching glycogen  (cytosol)
   Genes: OPABBGCH_00086

16. Glycogen phosphorylase
   Branching glycogen + phosphate → D-glucopyranose 1-phosphate(2-)  (cytosol)
   Genes: OPABBGCH_00103 or OPABBGCH_00090

17. 1,4-alpha-glucan branching enzyme (glycogen -> bglycogen)
   Branching glycogen → Glycogen  (cytosol)
   Genes: OPABBGCH_00087

18. Biomass reaction
   0.000223 (6R)-10-formyltetrahydrofolate(2-) [cytosol] + 0.000223 2-demethylmenaquinol-8 [cytosol] + 2.5e-05 di-mu-sulfido-diiron(2+) [cytosol] + 0.000248 tetra-mu3-sulfido-tetrairon(2+) [cytosol] + 0.000223 5-Methyltetrahydrofolate [cytosol] + 0.000279 acetyl-CoA(4-) [cytosol] + 0.000223 cobamamide [cytosol] + 0.499149 L-alanine [cytosol] + 0.000223 (S)-S-adenosyl-L-methionine [cytosol] + 0.28742 L-argininium(1+) [cytosol] + 0.234232 L-asparagine [cytosol] + 0.234232 L-aspartate(1-) [cytosol] + 75.5522 ATP(4-) [cytosol] + 2e-06 biotinate [cytosol] + 0.004952 calcium(2+) [cytosol] + 0.000223 chorismate(2-) [cytosol] + 0.004952 chloride [cytosol] + 0.002944 Cardiolipin (tetrahexadecanoyl, n-C16:0) [periplasm] + 0.00229 Cardiolipin (tetrahexadec-9-enoyl, n-C16:1) [periplasm] + 0.00118 Cardiolipin (tetraoctadec-11-enoyl, n-C18:1) [periplasm] + 0.000168 coenzyme A(4-) [cytosol] + 2.4e-05 cobalt(2+) [cytosol] + 0.008151 Core oligosaccharide lipid A [extracellular space] + 0.129799 CTP(4-) [cytosol] + 0.000674 copper(2+) [cytosol] + 0.088988 L-cysteine zwitterion [cytosol] + 0.024805 dATP(4-) [cytosol] + 0.025612 dCTP(4-) [cytosol] + 0.025612 dGTP(4-) [cytosol] + 0.024805 dTTP(4-) [cytosol] + 0.000223 enterobactin [cytosol] + 0.000223 FAD [cytosol] + 0.006388 iron(2+) [cytosol] + 0.007428 iron(3+) [cytosol] + 0.255712 L-glutamine [cytosol] + 0.255712 L-glutamate(1-) [cytosol] + 0.595297 glycine [cytosol] + 0.154187 Glycogen [cytosol] + 0.000223 glutathionate(1-) [cytosol] + 0.209121 GTP(4-) [cytosol] + 70.0288 H2O [cytosol] + 0.000223 ferroheme o(2-) [cytosol] + 0.092056 L-histidine zwitterion [cytosol] + 0.282306 L-isoleucine zwitterion [cytosol] + 0.18569 potassium(1+) [cytosol] + 0.437778 L-leucine zwitterion [cytosol] + 3e-06 Lipoate (protein bound) [cytosol] + 0.333448 L-lysinium(1+) [cytosol] + 3.1e-05 malonyl-CoA(5-) [cytosol] + 0.149336 L-methionine [cytosol] + 0.008253 magnesium(2+) [cytosol] + 0.000223 (6R)-5,10-methylenetetrahydrofolate(2-) [cytosol] + 0.000658 manganese(2+) [cytosol] + 7e-06 molybdate [cytosol] + 7e-06 Molybdopterin cytosine dinucleotide [cytosol] + 7e-06 Molybdopterin guanine dinucleotide [cytosol] + 0.000223 menaquinol-8 [cytosol] + 0.001345 Two linked disacharide tripeptide murein units (uncrosslinked, middle of chain) [periplasm] + 0.000605 Two disacharide linked murein units, tripeptide crosslinked tetrapeptide (A2pm->D-ala) (middle of chain) [periplasm] + 0.005381 Two linked disacharide tetrapeptide murein units (uncrosslinked, middle of chain) [periplasm] + 0.005448 Two disacharide linked murein units, tetrapeptide corsslinked tetrapeptide (A2pm->D-ala) (middle of chain) [periplasm] + 0.000673 Three disacharide linked murein units (tetrapeptide crosslinked tetrapeptide (A2pm->D-ala) & tetrapeptide corsslinked tetrapeptide (A2pm->D-ala)) (middle of chain) [periplasm] + 0.001787 NAD(1-) [cytosol] + 4.5e-05 NADH(2-) [cytosol] + 0.000112 NADP(3-) [cytosol] + 0.000335 NADPH(4-) [cytosol] + 0.012379 ammonium [cytosol] + 0.000307 nickel(2+) [cytosol] + 0.044164 1,2-dihexadecanoyl-sn-glycero-3-phosphoethanolamine zwitterion [periplasm] + 0.03435 Phosphatidylethanolamine (dihexadec-9enoyl, n-C16:1) [periplasm] + 0.017704 Phosphatidylethanolamine (dioctadec-11-enoyl, n-C18:1) [periplasm] + 0.010599 Phosphatidylglycerol (dihexadecanoyl, n-C16:0) [periplasm] + 0.008244 Phosphatidylglycerol (dihexadec-9-enoyl, n-C16:1) [periplasm] + 0.004249 Phosphatidylglycerol (dioctadec-11-enoyl, n-C18:1) [periplasm] + 0.180021 L-phenylalanine zwitterion [cytosol] + 0.000223 ferroheme b(2-) [cytosol] + 0.214798 L-proline [cytosol] + 0.03327 1,4-butanediammonium [cytosol] + 0.000223 pyridoxal 5'-phosphate(2-) [cytosol] + 0.000223 ubiquinol-8 [cytosol] + 0.000223 riboflavin [cytosol] + 0.209684 L-serine [cytosol] + 0.000223 siroheme(8-) [cytosol] + 0.004126 sulfate [cytosol] + 0.006744 spermidine(3+) [cytosol] + 9.8e-05 succinyl-CoA(5-) [cytosol] + 0.000223 (6S)-5,6,7,8-tetrahydrofolate(2-) [cytosol] + 0.000223 thiamine(1+) diphosphate(3-) [cytosol] + 0.246506 L-threonine zwitterion [cytosol] + 0.055234 L-tryptophan zwitterion [cytosol] + 0.133993 L-tyrosine [cytosol] + 5.5e-05 ditrans,polycis-undecaprenyl diphosphate(3-) [cytosol] + 0.140101 UTP(4-) [cytosol] + 0.411184 L-valine zwitterion [cytosol] + 0.000324 zinc(2+) [cytosol] → 75.3772 ADP(3-) [cytosol] + 75.3772 hydron [cytosol] + 75.3732 phosphate [cytosol] + 0.749831 diphosphate(3-) [cytosol]

19. Ribonucleoside-diphosphate reductase (ADP)
   ADP(3-) + Reduced thioredoxin → dADP(3-) + H2O + Oxidized thioredoxin  (cytosol)
   Genes: (OPABBGCH_01028 and OPABBGCH_01360 and OPABBGCH_01359) or (OPABBGCH_04486 and OPABBGCH_01360 and OPABBGCH_01359)

20. Thioredoxin reductase (NADPH)
   hydron + NADPH(4-) + Oxidized thioredoxin → NADP(3-) + Reduced thioredoxin  (cytosol)
   Genes: (OPABBGCH_02838 and OPABBGCH_04486) or (OPABBGCH_01028 and OPABBGCH_02838)

21. Ribonucleoside-diphosphate reductase (CDP)
   CDP(3-) + Reduced thioredoxin → dCDP(3-) + H2O + Oxidized thioredoxin  (cytosol)
   Genes: (OPABBGCH_04486 and OPABBGCH_01360 and OPABBGCH_01359) or (OPABBGCH_01028 and OPABBGCH_01360 and OPABBGCH_01359)

22. Ribonucleoside-diphosphate reductase (UDP)
   Reduced thioredoxin + UDP(3-) → dUDP(3-) + H2O + Oxidized thioredoxin  (cytosol)
   Genes: (OPABBGCH_04486 and OPABBGCH_01360 and OPABBGCH_01359) or (OPABBGCH_01360 and OPABBGCH_01359 and OPABBGCH_01028)

23. Phosphoadenylyl-sulfate reductase (thioredoxin)
   3'-phosphonato-5'-adenylyl sulfate(4-) + Reduced thioredoxin → 2 hydron + adenosine 3',5'-bismonophosphate(4-) + sulfite + Oxidized thioredoxin  (cytosol)
   Genes: (OPABBGCH_01028 and OPABBGCH_00820) or (OPABBGCH_04486 and OPABBGCH_00820)

24. FMN adenylyltransferase
   ATP(4-) + FMN + hydron → FAD + diphosphate(3-)  (cytosol)
   Genes: OPABBGCH_03775

25. Glutamyl-tRNA reductase
   L-Glutamyl-tRNA(Glu) + hydron + NADPH(4-) → (S)-4-amino-5-oxopentanoic acid + NADP(3-) + TRNA (Glu)  (cytosol)
   Genes: OPABBGCH_02519

26. Glutamyl-tRNA synthetase
   ATP(4-) + L-glutamate(1-) + TRNA (Glu) → adenosine 5'-monophosphate(2-) + L-Glutamyl-tRNA(Glu) + diphosphate(3-)  (cytosol)
   Genes: OPABBGCH_01207

27. glutamate dehydrogenase (NADP)
   L-glutamate(1-) + H2O + NADP(3-) ⇌ 2-oxoglutarate(2-) + hydron + NADPH(4-) + ammonium  (cytosol)
   Genes: OPABBGCH_01852 or (OPABBGCH_00289 and OPABBGCH_00290)

28. Beta-ketoacyl-ACP synthase
   Acetyl-ACP + hydron + Malonyl-[acyl-carrier protein] → Acyl carrier protein + Acetoacetyl-ACP + CO2  (cytosol)
   Genes: OPABBGCH_01271 or OPABBGCH_02636

29. Acyl-[acyl-carrier-protein] synthetase (n-C14:0)
   Acyl carrier protein + ATP(4-) + tetradecanoate → adenosine 5'-monophosphate(2-) + Myristoyl-ACP (n-C14:0ACP) + diphosphate(3-)  (cytosol)
   Genes: OPABBGCH_02637 and OPABBGCH_00744

30. Endotoxin Synthesis (myristoyl transferase)
   KDO(2)-lipid IV(A) with laurate + Myristoyl-ACP (n-C14:0ACP) → Acyl carrier protein + (Kdo)2-lipid A(6-) (E. coli)  (cytosol)
   Genes: OPABBGCH_01763

31. Malonyl-CoA-ACP transacylase
   Acyl carrier protein + malonyl-CoA(5-) ⇌ coenzyme A(4-) + Malonyl-[acyl-carrier protein]  (cytosol)
   Genes: OPABBGCH_02637 and OPABBGCH_02639

32. Malonyl-ACP decarboxylase
   hydron + Malonyl-[acyl-carrier protein] → Acetyl-ACP + CO2  (cytosol)
   Genes: OPABBGCH_01271

33. Acetyl-CoA ACP transacylase
   Acyl carrier protein + acetyl-CoA(4-) ⇌ Acetyl-ACP + coenzyme A(4-)  (cytosol)
   Genes: OPABBGCH_02637 and OPABBGCH_02640

34. Acyl-carrier protein synthase
   Apoprotein + coenzyme A(4-) → Acyl carrier protein + hydron + adenosine 3',5'-bismonophosphate(4-)  (cytosol)
   Genes: OPABBGCH_01047 or OPABBGCH_00043

35. Acyl-[acyl-carrier-protein] synthetase  (n-C14:1)
   Acyl carrier protein + ATP(4-) + myristoleate → adenosine 5'-monophosphate(2-) + diphosphate(3-) + Cis-tetradec-7-enoyl-[acyl-carrier protein] (n-C14:1)  (cytosol)
   Genes: OPABBGCH_02637 and OPABBGCH_00744

36. 3-oxoacyl-[acyl-carrier-protein] synthase (n-C16:1)
   hydron + Malonyl-[acyl-carrier protein] + Cis-tetradec-7-enoyl-[acyl-carrier protein] (n-C14:1) → 3-oxo-cis-palm-9-eoyl-[acyl-carrier protein] + Acyl carrier protein + CO2  (cytosol)
   Genes: OPABBGCH_01271

37. 3-oxoacyl-[acyl-carrier-protein] reductase (n-C16:1)
   3-oxo-cis-palm-9-eoyl-[acyl-carrier protein] + hydron + NADPH(4-) → (R)-3-hydroxy-cis-palm-9-eoyl-[acyl-carrier protein] + NADP(3-)  (cytosol)
   Genes: OPABBGCH_02638

38. 3-hydroxyacyl-[acyl-carrier-protein] dehydratase (n-C16:1)
   (R)-3-hydroxy-cis-palm-9-eoyl-[acyl-carrier protein] → H2O + Trans-3-cis-9-palmitoleoyl-[acyl-carrier protein]  (cytosol)
   Genes: OPABBGCH_02773 or OPABBGCH_03620

39. Enoyl-[acyl-carrier-protein] reductase (NADH) (n-C16:1)
   hydron + NADH(2-) + Trans-3-cis-9-palmitoleoyl-[acyl-carrier protein] → Cis-hexadec-9-enoyl-[acyl-carrier protein] (n-C16:1) + NAD(1-)  (cytosol)
   Genes: OPABBGCH_02358

40. Endotoxin Synthesis (palmitoleoyl ACP)
   Cis-hexadec-9-enoyl-[acyl-carrier protein] (n-C16:1) + (KDO)2-lipid IVA(6-) → Acyl carrier protein + KDO(2)-lipid IV(A) with palmitoleoyl  (cytosol)
   Genes: OPABBGCH_01227

41. Acyl-[acyl-carrier-protein] synthetase  (n-C16:0)
   Acyl carrier protein + ATP(4-) + hexadecanoate → adenosine 5'-monophosphate(2-) + Palmitoyl-ACP (n-C16:0ACP) + diphosphate(3-)  (cytosol)
   Genes: OPABBGCH_02637 and OPABBGCH_00744

42. Glycerol-3-phosphate acyltransferase (C16:0)
   sn-glycerol 3-phosphate(2-) + Palmitoyl-ACP (n-C16:0ACP) → 1-palmitoyl-sn-glycerol 3-phosphate(2-) + Acyl carrier protein  (cytosol)
   Genes: OPABBGCH_02637 and OPABBGCH_04212

43. 1-hexadecanoyl-sn-glycerol 3-phosphate O-acyltransferase (n-C16:0)
   1-palmitoyl-sn-glycerol 3-phosphate(2-) + Palmitoyl-ACP (n-C16:0ACP) → Acyl carrier protein + 1,2-dihexadecanoyl-sn-glycerol-3-phosphate(2-)  (cytosol)
   Genes: OPABBGCH_00522

44. Acyl-[acyl-carrier-protein] synthetase  (n-C16:1)
   Acyl carrier protein + ATP(4-) + palmitoleate → adenosine 5'-monophosphate(2-) + Cis-hexadec-9-enoyl-[acyl-carrier protein] (n-C16:1) + diphosphate(3-)  (cytosol)
   Genes: OPABBGCH_00744 and OPABBGCH_02637

45. 3-oxoacyl-[acyl-carrier-protein] synthase (n-C18:1)
   hydron + Cis-hexadec-9-enoyl-[acyl-carrier protein] (n-C16:1) + Malonyl-[acyl-carrier protein] → 3-oxo-cis-vacc-11-enoyl-[acyl-carrier protein] + Acyl carrier protein + CO2  (cytosol)
   Genes: OPABBGCH_02636

46. 3-oxoacyl-[acyl-carrier-protein] reductase (n-C18:1)
   3-oxo-cis-vacc-11-enoyl-[acyl-carrier protein] + hydron + NADPH(4-) → (R)-3-hydroxy-cis-vacc-11-enoyl-[acyl-carrier protein] + NADP(3-)  (cytosol)
   Genes: OPABBGCH_02638

47. 3-hydroxyacyl-[acyl-carrier-protein] dehydratase (n-C18:1)
   (R)-3-hydroxy-cis-vacc-11-enoyl-[acyl-carrier protein] → H2O + Trans-3-cis-11-vacceoyl-[acyl-carrier protein]  (cytosol)
   Genes: OPABBGCH_02773 or OPABBGCH_03620

48. Enoyl-[acyl-carrier-protein] reductase (NADH) (n-C18:1)
   hydron + NADH(2-) + Trans-3-cis-11-vacceoyl-[acyl-carrier protein] → NAD(1-) + Cis-octadec-11-enoyl-[acyl-carrier protein] (n-C18:1)  (cytosol)
   Genes: OPABBGCH_02358

49. Glycerol-3-phosphate acyltransferase (C18:1)
   sn-glycerol 3-phosphate(2-) + Cis-octadec-11-enoyl-[acyl-carrier protein] (n-C18:1) → 1-octadec-11-enoyl-sn-glycerol 3-phosphate + Acyl carrier protein  (cytosol)
   Genes: OPABBGCH_02637 and OPABBGCH_04212

50. 1-octadec-7-enoyl-sn-glycerol 3-phosphate O-acyltransferase (n-C18:1)
   1-octadec-11-enoyl-sn-glycerol 3-phosphate + Cis-octadec-11-enoyl-[acyl-carrier protein] (n-C18:1) → Acyl carrier protein + 1,2-dioctadec-11-enoyl-sn-glycerol 3-phosphate  (cytosol)
   Genes: OPABBGCH_00522

51. UDP-N-acetylglucosamine acyltransferase
   (R)-3-Hydroxytetradecanoyl-[acyl-carrier protein] + UDP-N-acetyl-alpha-D-glucosamine(2-) ⇌ Acyl carrier protein + UDP-3-O-[(3R)-3-hydroxytetradecanoyl]-N-acetylglucosamine(2-)  (cytosol)
   Genes: OPABBGCH_02637 and OPABBGCH_03619

52. Acyl-[acyl-carrier-protein] synthetase  (n-C18:1)
   Acyl carrier protein + ATP(4-) + oleate → adenosine 5'-monophosphate(2-) + Cis-octadec-11-enoyl-[acyl-carrier protein] (n-C18:1) + diphosphate(3-)  (cytosol)
   Genes: OPABBGCH_02637 and OPABBGCH_00744

53. Acyl-(acyl carrier protein):phosphate acyltransferase (C18:1)
   hydron + Cis-octadec-11-enoyl-[acyl-carrier protein] (n-C18:1) + phosphate → Acyl carrier protein + Octadecanoyl-phosphate (n-C18:1)  (cytosol)
   Genes: OPABBGCH_02637 and OPABBGCH_02641

54. Acyl-[acyl-carrier-protein] synthetase  (n-C10:0)
   Acyl carrier protein + ATP(4-) + decanoate → adenosine 5'-monophosphate(2-) + Decanoyl-ACP (n-C10:0ACP) + diphosphate(3-)  (cytosol)
   Genes: OPABBGCH_02637 and OPABBGCH_00744

55. 3-oxoacyl-[acyl-carrier-protein] synthase (n-C12:0)
   Decanoyl-ACP (n-C10:0ACP) + hydron + Malonyl-[acyl-carrier protein] → 3-Oxododecanoyl-[acyl-carrier protein] + Acyl carrier protein + CO2  (cytosol)
   Genes: OPABBGCH_02636 or OPABBGCH_01271

56. 3-oxoacyl-[acyl-carrier-protein] reductase (n-C12:0)
   3-Oxododecanoyl-[acyl-carrier protein] + hydron + NADPH(4-) ⇌ (R)-3-Hydroxydodecanoyl-[acyl-carrier protein] + NADP(3-)  (cytosol)
   Genes: OPABBGCH_02638

57. 3-hydroxyacyl-[acyl-carrier-protein] dehydratase (n-C12:0)
   (R)-3-Hydroxydodecanoyl-[acyl-carrier protein] → H2O + Trans-Dodec-2-enoyl-[acyl-carrier protein]  (cytosol)
   Genes: OPABBGCH_03620 or OPABBGCH_02773

58. Enoyl-[acyl-carrier-protein] reductase (NADPH) (n-C12:0)
   hydron + NADPH(4-) + Trans-Dodec-2-enoyl-[acyl-carrier protein] → Dodecanoyl-ACP (n-C12:0ACP) + NADP(3-)  (cytosol)
   Genes: OPABBGCH_02358

59. Endotoxin Synthesis (lauroyl transferase)
   Dodecanoyl-ACP (n-C12:0ACP) + (KDO)2-lipid IVA(6-) → Acyl carrier protein + KDO(2)-lipid IV(A) with laurate  (cytosol)
   Genes: OPABBGCH_02678

60. Acyl-[acyl-carrier-protein] synthetase  (n-C8:0)
   Acyl carrier protein + ATP(4-) + octanoate → adenosine 5'-monophosphate(2-) + Octanoyl-ACP (n-C8:0ACP) + diphosphate(3-)  (cytosol)
   Genes: OPABBGCH_02637 and OPABBGCH_00744

61. 3-oxoacyl-[acyl-carrier-protein] synthase (n-C10:0)
   hydron + Malonyl-[acyl-carrier protein] + Octanoyl-ACP (n-C8:0ACP) → 3-Oxodecanoyl-[acyl-carrier protein] + Acyl carrier protein + CO2  (cytosol)
   Genes: OPABBGCH_01271 or OPABBGCH_02636

62. 3-oxoacyl-[acyl-carrier-protein] reductase (n-C10:0)
   3-Oxodecanoyl-[acyl-carrier protein] + hydron + NADPH(4-) ⇌ (R)-3-Hydroxydecanoyl-[acyl-carrier protein] + NADP(3-)  (cytosol)
   Genes: OPABBGCH_02638

63. 3-hydroxyacyl-[acyl-carrier-protein] dehydratase (n-C10:0)
   (R)-3-Hydroxydecanoyl-[acyl-carrier protein] → H2O + Trans-Dec-2-enoyl-[acyl-carrier protein]  (cytosol)
   Genes: OPABBGCH_02773 or OPABBGCH_03620

64. Trans-2-decenoyl-ACP isomerase
   Trans-Dec-2-enoyl-[acyl-carrier protein] ⇌ Cis-dec-3-enoyl-[acyl-carrier protein] (n-C10:1)  (cytosol)
   Genes: OPABBGCH_02773

65. 3-oxoacyl-[acyl-carrier-protein] synthase (n-C12:1)
   Cis-dec-3-enoyl-[acyl-carrier protein] (n-C10:1) + hydron + Malonyl-[acyl-carrier protein] → 3-oxo-cis-dodec-5-enoyl-[acyl-carrier protein] + Acyl carrier protein + CO2  (cytosol)
   Genes: OPABBGCH_01271

66. 3-oxoacyl-[acyl-carrier-protein] reductase (n-C12:1)
   3-oxo-cis-dodec-5-enoyl-[acyl-carrier protein] + hydron + NADPH(4-) → (R)-3-hydroxy-cis-dodec-5-enoyl-[acyl-carrier protein] + NADP(3-)  (cytosol)
   Genes: OPABBGCH_02638

67. 3-hydroxyacyl-[acyl-carrier-protein] dehydratase (n-C12:1)
   (R)-3-hydroxy-cis-dodec-5-enoyl-[acyl-carrier protein] → H2O + Trans-3-cis-5-dodecenoyl-[acyl-carrier protein]  (cytosol)
   Genes: OPABBGCH_02773 or OPABBGCH_03620

68. Enoyl-[acyl-carrier-protein] reductase (NADPH) (n-C12:1)
   hydron + NADPH(4-) + Trans-3-cis-5-dodecenoyl-[acyl-carrier protein] → Cis-dodec-5-enoyl-[acyl-carrier protein] (n-C12:1) + NADP(3-)  (cytosol)
   Genes: OPABBGCH_02358

69. 3-oxoacyl-[acyl-carrier-protein] synthase (n-C14:1)
   Cis-dodec-5-enoyl-[acyl-carrier protein] (n-C12:1) + hydron + Malonyl-[acyl-carrier protein] → 3-oxo-cis-myristol-7-eoyl-[acyl-carrier protein] + Acyl carrier protein + CO2  (cytosol)
   Genes: OPABBGCH_01271

70. 3-oxoacyl-[acyl-carrier-protein] reductase (n-C14:1)
   3-oxo-cis-myristol-7-eoyl-[acyl-carrier protein] + hydron + NADPH(4-) → (R)-3-hydroxy-cis-myristol-7-eoyl-[acyl-carrier protein] + NADP(3-)  (cytosol)
   Genes: OPABBGCH_02638

71. 3-hydroxyacyl-[acyl-carrier-protein] dehydratase (n-C14:1)
   (R)-3-hydroxy-cis-myristol-7-eoyl-[acyl-carrier protein] → H2O + Trans-3-cis-7-myristoleoyl-[acyl-carrier protein]  (cytosol)
   Genes: OPABBGCH_02773 or OPABBGCH_03620

72. Enoyl-[acyl-carrier-protein] reductase (NADPH) (n-C14:1)
   hydron + NADPH(4-) + Trans-3-cis-7-myristoleoyl-[acyl-carrier protein] → NADP(3-) + Cis-tetradec-7-enoyl-[acyl-carrier protein] (n-C14:1)  (cytosol)
   Genes: OPABBGCH_02358

73. Glycerol-3-phosphate acyltransferase (C14:1)
   sn-glycerol 3-phosphate(2-) + Cis-tetradec-7-enoyl-[acyl-carrier protein] (n-C14:1) → 1-tetradec-7-enoyl-sn-glycerol 3-phosphate + Acyl carrier protein  (cytosol)
   Genes: OPABBGCH_02637 and OPABBGCH_04212

74. 1-tetradec-7-enoyl-sn-glycerol 3-phosphate O-acyltransferase (n-C14:1)
   1-tetradec-7-enoyl-sn-glycerol 3-phosphate + Cis-tetradec-7-enoyl-[acyl-carrier protein] (n-C14:1) → Acyl carrier protein + 1,2-ditetradec-7-enoyl-sn-glycerol 3-phosphate  (cytosol)
   Genes: OPABBGCH_00522

75. Acyl-[acyl-carrier-protein] synthetase  (n-C18:0)
   Acyl carrier protein + ATP(4-) + octadecanoate → adenosine 5'-monophosphate(2-) + Octadecanoyl-ACP (n-C18:0ACP) + diphosphate(3-)  (cytosol)
   Genes: OPABBGCH_02637 and OPABBGCH_00744

76. Glycerol-3-phosphate acyltransferase (C18:0)
   sn-glycerol 3-phosphate(2-) + Octadecanoyl-ACP (n-C18:0ACP) → 1-stearoyl-sn-glycero-3-phosphate(2-) + Acyl carrier protein  (cytosol)
   Genes: OPABBGCH_02637 and OPABBGCH_04212

77. 1-octadecanoyl-sn-glycerol 3-phosphate O-acyltransferase (n-C18:0)
   1-stearoyl-sn-glycero-3-phosphate(2-) + Octadecanoyl-ACP (n-C18:0ACP) → Acyl carrier protein + 1,2-dioctadecanoyl-sn-glycerol 3-phosphate  (cytosol)
   Genes: OPABBGCH_00522

78. Acyl-[acyl-carrier-protein] synthetase  (n-C12:0)
   Acyl carrier protein + ATP(4-) + dodecanoate → adenosine 5'-monophosphate(2-) + Dodecanoyl-ACP (n-C12:0ACP) + diphosphate(3-)  (cytosol)
   Genes: OPABBGCH_02637 and OPABBGCH_00744

79. 1-tetradecanoyl-sn-glycerol 3-phosphate O-acyltransferase (n-C12:0)
   1-lauroyl-sn-glycerol 3-phosphate(2-) + Dodecanoyl-ACP (n-C12:0ACP) → Acyl carrier protein + 1,2-didodecanoyl-sn-glycerol 3-phosphate  (cytosol)
   Genes: OPABBGCH_00522

80. Phosphatidate phosphatase (n-C12:0)
   H2O + 1,2-didodecanoyl-sn-glycerol 3-phosphate → 1,2-dilauroyl-sn-glycerol + phosphate  (cytosol)
   Genes: OPABBGCH_02369

81. Diacylglycerol kinase (n-C12:0)
   1,2-dilauroyl-sn-glycerol + ATP(4-) → ADP(3-) + hydron + 1,2-didodecanoyl-sn-glycerol 3-phosphate  (cytosol)
   Genes: OPABBGCH_04211

82. CDP-diacylglycerol synthetase (n-C12:0)
   CTP(4-) + hydron + 1,2-didodecanoyl-sn-glycerol 3-phosphate → CDP-1,2-didodecanoylglycerol + diphosphate(3-)  (cytosol)
   Genes: OPABBGCH_02293

83. Phosphatidylglycerol synthase (n-C12:0)
   CDP-1,2-didodecanoylglycerol + sn-glycerol 3-phosphate(2-) → cytidine 5'-monophosphate(2-) + hydron + Phosphatidylglycerophosphate (didodecanoyl, n-C12:0)  (cytosol)
   Genes: OPABBGCH_01710

84. Phosphatidylglycerol phosphate phosphatase (n-C14:0)
   H2O + Phosphatidylglycerophosphate (didodecanoyl, n-C12:0) → Phosphatidylglycerol (didodecanoyl, n-C12:0) + phosphate  (cytosol)
   Genes: OPABBGCH_03371 or OPABBGCH_02369

85. Lysophospholipase L2 (acyltransferase, 2-acyl-glycerophosphoglycerol, n-C12:0)
   2-Acyl-sn-glycero-3-phosphoglycerol (n-C12:0) + Phosphatidylglycerol (didodecanoyl, n-C12:0) → Acyl phosphatidylglycerol (n-C12:0) + sn-glycero-3-phosphoglycerol(1-)  (cytosol)
   Genes: OPABBGCH_04441

86. Lysophospholipase L2 (acyltransferase, 2-acyl-glycerophosphoethanolamine, n-C12:0)
   2-Acyl-sn-glycero-3-phosphoethanolamine (n-C12:0) + Phosphatidylglycerol (didodecanoyl, n-C12:0) → Acyl phosphatidylglycerol (n-C12:0) + glycerophosphatidylethanolamine  (cytosol)
   Genes: OPABBGCH_04441

87. FAD reductase
   FAD + hydron + NADH(2-) → FADH2(2-) + NAD(1-)  (cytosol)
   Genes: OPABBGCH_04424

88. Fe(III) reduction
   FADH2(2-) + 2 iron(3+) → FAD + 2 iron(2+) + 2 hydron  (cytosol)
   Genes: OPABBGCH_04424

89. Sirohydrochlorin ferrochelatase
   iron(2+) + Sirohydrochlorin → 3 hydron + siroheme(8-)  (cytosol)
   Genes: OPABBGCH_00146

90. FMN reductase
   FMN + hydron + NADPH(4-) → FMNH2(2-) + NADP(3-)  (cytosol)
   Genes: OPABBGCH_04424 or OPABBGCH_02790 or (OPABBGCH_00818 and OPABBGCH_00819)

91. FMNH2-dependent monooxygenase
   FMNH2(2-) + isethionate + dioxygen → FMN + (Z)-1,2-ethenediol + H2O + hydron + sulfite  (cytosol)
   Genes: OPABBGCH_02792

92. Acid phosphatase (FMN)
   FMN + H2O → phosphate + riboflavin  (cytosol)
   Genes: OPABBGCH_04454 or OPABBGCH_03339 or OPABBGCH_02963

93. Riboflavin kinase
   ATP(4-) + riboflavin → ADP(3-) + FMN + hydron  (cytosol)
   Genes: OPABBGCH_03775

94. FMN reductase
   FMN + hydron + NADH(2-) → FMNH2(2-) + NAD(1-)  (cytosol)
   Genes: OPABBGCH_02790 or OPABBGCH_04424

95. FMNH2-dependent monooxygenase (ethanesulfonate)
   ethanesulfonate + FMNH2(2-) + dioxygen → acetaldehyde + FMN + H2O + hydron + sulfite  (cytosol)
   Genes: OPABBGCH_02792

96. 5,10-methylenetetrahydrofolate reductase (NADH)
   2 hydron + (6R)-5,10-methylenetetrahydrofolate(2-) + NADH(2-) → 5-Methyltetrahydrofolate + NAD(1-)  (cytosol)
   Genes: OPABBGCH_04318

97. Methionine synthase
   5-Methyltetrahydrofolate + L-homocysteine zwitterion → hydron + L-methionine + (6S)-5,6,7,8-tetrahydrofolate(2-)  (cytosol)
   Genes: OPABBGCH_04241 or OPABBGCH_04437

98. Beta-ketoacyl-ACP synthase (2)
   acetyl-CoA(4-) + hydron + Malonyl-[acyl-carrier protein] → Acetoacetyl-ACP + CO2 + coenzyme A(4-)  (cytosol)
   Genes: OPABBGCH_02640

99. 3-oxoacyl-[acyl-carrier-protein] reductase (n-C4:0)
   Acetoacetyl-ACP + hydron + NADPH(4-) ⇌ (3R)-3-Hydroxyacyl-[acyl-carrier protein] + NADP(3-)  (cytosol)
   Genes: OPABBGCH_02638

100. 3-hydroxyacyl-[acyl-carrier-protein] dehydratase (n-C4:0)
   (3R)-3-Hydroxyacyl-[acyl-carrier protein] → But-2-enoyl-[acyl-carrier protein] + H2O  (cytosol)
   Genes: OPABBGCH_02773 or OPABBGCH_03620

101. Enoyl-[acyl-carrier-protein] reductase (NADPH) (n-C4:0)
   But-2-enoyl-[acyl-carrier protein] + hydron + NADPH(4-) → Butyryl-ACP (n-C4:0ACP) + NADP(3-)  (cytosol)
   Genes: OPABBGCH_02358

102. 3-oxoacyl-[acyl-carrier-protein] synthase (n-C6:0)
   Butyryl-ACP (n-C4:0ACP) + hydron + Malonyl-[acyl-carrier protein] → 3-Oxohexanoyl-[acyl-carrier protein] + Acyl carrier protein + CO2  (cytosol)
   Genes: OPABBGCH_02636 or OPABBGCH_01271

103. 3-oxoacyl-[acyl-carrier-protein] reductase (n-C6:0)
   3-Oxohexanoyl-[acyl-carrier protein] + hydron + NADPH(4-) ⇌ (R)-3-Hydroxyhexanoyl-[acyl-carrier protein] + NADP(3-)  (cytosol)
   Genes: OPABBGCH_02638

104. 3-hydroxyacyl-[acyl-carrier-protein] dehydratase (n-C6:0)
   (R)-3-Hydroxyhexanoyl-[acyl-carrier protein] → H2O + Trans-Hex-2-enoyl-[acyl-carrier protein]  (cytosol)
   Genes: OPABBGCH_02773 or OPABBGCH_03620

105. Enoyl-[acyl-carrier-protein] reductase (NADPH) (n-C6:0)
   hydron + NADPH(4-) + Trans-Hex-2-enoyl-[acyl-carrier protein] → Hexanoyl-ACP (n-C6:0ACP) + NADP(3-)  (cytosol)
   Genes: OPABBGCH_02358

106. 3-oxoacyl-[acyl-carrier-protein] synthase (n-C8:0)
   hydron + Hexanoyl-ACP (n-C6:0ACP) + Malonyl-[acyl-carrier protein] → 3-Oxooctanoyl-[acyl-carrier protein] + Acyl carrier protein + CO2  (cytosol)
   Genes: OPABBGCH_01271 or OPABBGCH_02636

107. 3-oxoacyl-[acyl-carrier-protein] reductase (n-C8:0)
   3-Oxooctanoyl-[acyl-carrier protein] + hydron + NADPH(4-) ⇌ (R)-3-Hydroxyoctanoyl-[acyl-carrier protein] + NADP(3-)  (cytosol)
   Genes: OPABBGCH_02638

108. 3-hydroxyacyl-[acyl-carrier-protein] dehydratase (n-C8:0)
   (R)-3-Hydroxyoctanoyl-[acyl-carrier protein] → H2O + Trans-Oct-2-enoyl-[acyl-carrier protein]  (cytosol)
   Genes: OPABBGCH_02773 or OPABBGCH_03620

109. Enoyl-[acyl-carrier-protein] reductase (NADPH) (n-C8:0)
   hydron + NADPH(4-) + Trans-Oct-2-enoyl-[acyl-carrier protein] → NADP(3-) + Octanoyl-ACP (n-C8:0ACP)  (cytosol)
   Genes: OPABBGCH_02358

110. Fatty-acyl-ACP hydrolase
   H2O + Octanoyl-ACP (n-C8:0ACP) → Acyl carrier protein + hydron + octanoate  (cytosol)
   Genes: OPABBGCH_03387

111. CDP-diacylglycerol synthetase (n-C16:1)
   CTP(4-) + hydron + 1,2-dihexadec-9-enoyl-sn-glycerol 3-phosphate → CDP-1,2-dihexadec-9-enoylglycerol + diphosphate(3-)  (cytosol)
   Genes: OPABBGCH_03625

112. CDP-Diacylglycerol pyrophostatase (n-C16:1)
   CDP-1,2-dihexadec-9-enoylglycerol + H2O → cytidine 5'-monophosphate(2-) + 2 hydron + 1,2-dihexadec-9-enoyl-sn-glycerol 3-phosphate  (cytosol)
   Genes: OPABBGCH_04343

113. Phosphatidate phosphatase (n-C16:1)
   H2O + 1,2-dihexadec-9-enoyl-sn-glycerol 3-phosphate → 1,2-di-palmitoleoyl-2-sn-glycerol + phosphate  (cytosol)
   Genes: OPABBGCH_02369

114. Diacylglycerol kinase (n-C16:1)
   1,2-di-palmitoleoyl-2-sn-glycerol + ATP(4-) → ADP(3-) + hydron + 1,2-dihexadec-9-enoyl-sn-glycerol 3-phosphate  (cytosol)
   Genes: OPABBGCH_04211

115. Ribonucleoside-diphosphate reductase (ADP) (glutaredoxin)
   ADP(3-) + Glutaredoxin (reduced) → dADP(3-) + Glutaredoxin (oxidized) + H2O  (cytosol)
   Genes: (OPABBGCH_00918 and OPABBGCH_00917 and OPABBGCH_02668) or (OPABBGCH_00918 and OPABBGCH_00917 and OPABBGCH_04649) or (OPABBGCH_02958 and OPABBGCH_00918 and OPABBGCH_00917) or (OPABBGCH_00918 and OPABBGCH_00917 and OPABBGCH_01965)

116. Glutaredoxin reductase
   Glutaredoxin (oxidized) + 2 glutathionate(1-) → Glutaredoxin (reduced) + glutathione disulfide(2-)  (cytosol)
   Genes: OPABBGCH_02668 or OPABBGCH_04649 or OPABBGCH_01965 or OPABBGCH_02958

117. Ribonucleoside-diphosphate reductase (CDP) (glutaredoxin)
   CDP(3-) + Glutaredoxin (reduced) → dCDP(3-) + Glutaredoxin (oxidized) + H2O  (cytosol)
   Genes: (OPABBGCH_02958 and OPABBGCH_00918 and OPABBGCH_00917) or (OPABBGCH_00918 and OPABBGCH_00917 and OPABBGCH_04649) or (OPABBGCH_00918 and OPABBGCH_00917 and OPABBGCH_02668) or (OPABBGCH_00918 and OPABBGCH_00917 and OPABBGCH_01965)

118. Ribonucleoside-diphosphate reductase (UDP) (glutaredoxin)
   Glutaredoxin (reduced) + UDP(3-) → dUDP(3-) + Glutaredoxin (oxidized) + H2O  (cytosol)
   Genes: (OPABBGCH_02958 and OPABBGCH_00918 and OPABBGCH_00917) or (OPABBGCH_00918 and OPABBGCH_00917 and OPABBGCH_04649) or (OPABBGCH_00918 and OPABBGCH_00917 and OPABBGCH_01965) or (OPABBGCH_00918 and OPABBGCH_00917 and OPABBGCH_02668)

119. Phosphoadenylyl-sulfate reductase (glutaredoxin)
   Glutaredoxin (reduced) + 3'-phosphonato-5'-adenylyl sulfate(4-) → Glutaredoxin (oxidized) + 2 hydron + adenosine 3',5'-bismonophosphate(4-) + sulfite  (cytosol)
   Genes: (OPABBGCH_04649 and OPABBGCH_00820) or (OPABBGCH_02958 and OPABBGCH_00820) or (OPABBGCH_02668 and OPABBGCH_00820) or (OPABBGCH_01965 and OPABBGCH_00820)

120. CDP-diacylglycerol synthetase (n-C18:1)
   CTP(4-) + hydron + 1,2-dioctadec-11-enoyl-sn-glycerol 3-phosphate → CDP-1,2-dioctadec-11-enoylglycerol + diphosphate(3-)  (cytosol)
   Genes: OPABBGCH_03625

121. CDP-Diacylglycerol pyrophostatase (n-C18:1)
   CDP-1,2-dioctadec-11-enoylglycerol + H2O → cytidine 5'-monophosphate(2-) + 2 hydron + 1,2-dioctadec-11-enoyl-sn-glycerol 3-phosphate  (cytosol)
   Genes: OPABBGCH_04343

122. Phosphatidate phosphatase (n-C18:1)
   H2O + 1,2-dioctadec-11-enoyl-sn-glycerol 3-phosphate → 1,2-di-[(11Z)-octadecenoyl]glycerol + phosphate  (cytosol)
   Genes: OPABBGCH_02369

123. Diacylglycerol kinase (n-C18:1)
   1,2-di-[(11Z)-octadecenoyl]glycerol + ATP(4-) → ADP(3-) + hydron + 1,2-dioctadec-11-enoyl-sn-glycerol 3-phosphate  (cytosol)
   Genes: OPABBGCH_04211

124. Enoyl-[acyl-carrier-protein] reductase (NADH) (n-C14:1)
   hydron + NADH(2-) + Trans-3-cis-7-myristoleoyl-[acyl-carrier protein] → NAD(1-) + Cis-tetradec-7-enoyl-[acyl-carrier protein] (n-C14:1)  (cytosol)
   Genes: OPABBGCH_02358

125. Fatty-acyl-ACP hydrolase
   H2O + Cis-tetradec-7-enoyl-[acyl-carrier protein] (n-C14:1) → Acyl carrier protein + hydron + myristoleate  (cytosol)
   Genes: OPABBGCH_03387

126. Enoyl-[acyl-carrier-protein] reductase (NADPH) (n-C18:1)
   hydron + NADPH(4-) + Trans-3-cis-11-vacceoyl-[acyl-carrier protein] → NADP(3-) + Cis-octadec-11-enoyl-[acyl-carrier protein] (n-C18:1)  (cytosol)
   Genes: OPABBGCH_02358

127. 3-oxoacyl-[acyl-carrier-protein] reductase (n-C14:0)
   3-Oxotetradecanoyl-[acyl-carrier protein] + hydron + NADPH(4-) ⇌ (R)-3-Hydroxytetradecanoyl-[acyl-carrier protein] + NADP(3-)  (cytosol)
   Genes: OPABBGCH_02638

128. UDP-3-O-(3-hydroxymyristoyl)glucosamine acyltransferase
   (R)-3-Hydroxytetradecanoyl-[acyl-carrier protein] + UDP-3-O-[(3R)-3-hydroxytetradecanoyl]-alpha-D-glucosamine(1-) → Acyl carrier protein + hydron + UDP-2,3-bis(3-hydroxytetradecanoyl)glucosamine  (cytosol)
   Genes: OPABBGCH_03621

129. UDP-sugar hydrolase
   H2O + UDP-2,3-bis(3-hydroxytetradecanoyl)glucosamine → 2 hydron + lipid X(2-) + uridine 5'-monophosphate(2-)  (cytosol)
   Genes: OPABBGCH_03260

130. CDP-diacylglycerol synthetase (n-C14:0)
   CTP(4-) + hydron + 1,2-dimyrsitoylphosphatidate(2-) → CDP-1,2-ditetradecanoylglycerol + diphosphate(3-)  (cytosol)
   Genes: OPABBGCH_03625

131. Phosphatidylserine syntase (n-C14:0)
   CDP-1,2-ditetradecanoylglycerol + L-serine → cytidine 5'-monophosphate(2-) + hydron + Phosphatidylserine (ditetradecanoyl, n-C14:0)  (cytosol)
   Genes: OPABBGCH_01025

132. Phosphatidylserine decarboxylase (n-C14:0)
   hydron + Phosphatidylserine (ditetradecanoyl, n-C14:0) → CO2 + Phosphatidylethanolamine (ditetradecanoyl, n-C14:0)  (cytosol)
   Genes: OPABBGCH_04091

133. CDP-diacylglycerol synthetase (n-C18:0)
   CTP(4-) + hydron + 1,2-dioctadecanoyl-sn-glycerol 3-phosphate → CDP-1,2-dioctadecanoylglycerol + diphosphate(3-)  (cytosol)
   Genes: OPABBGCH_03625

134. Phosphatidylglycerol synthase (n-C18:0)
   CDP-1,2-dioctadecanoylglycerol + sn-glycerol 3-phosphate(2-) → cytidine 5'-monophosphate(2-) + hydron + Phosphatidylglycerophosphate (dioctadecanoyl, n-C18:0)  (cytosol)
   Genes: OPABBGCH_01710

135. Phosphatidylglycerol phosphate phosphatase (n-C18:0)
   H2O + Phosphatidylglycerophosphate (dioctadecanoyl, n-C18:0) → Phosphatidylglycerol (dioctadecanoyl, n-C18:0) + phosphate  (cytosol)
   Genes: OPABBGCH_03371 or OPABBGCH_02369

136. Lysophospholipase L2 (acyltransferase, 2-acyl-glycerophosphoglycerol, n-C18:0)
   2-Acyl-sn-glycero-3-phosphoglycerol (n-C18:0) + Phosphatidylglycerol (dioctadecanoyl, n-C18:0) → Acyl phosphatidylglycerol (n-C18:0) + sn-glycero-3-phosphoglycerol(1-)  (cytosol)
   Genes: OPABBGCH_04441

137. Lysophospholipase L2 (acyltransferase, 2-acyl-glycerophosphoethanolamine, n-C18:0)
   2-octadecanoyl-sn-glycero-3-phosphoethanolamine + Phosphatidylglycerol (dioctadecanoyl, n-C18:0) → Acyl phosphatidylglycerol (n-C18:0) + glycerophosphatidylethanolamine  (cytosol)
   Genes: OPABBGCH_04441

138. CDP-diacylglycerol synthetase (n-C14:1)
   CTP(4-) + hydron + 1,2-ditetradec-7-enoyl-sn-glycerol 3-phosphate → CDP-1,2-ditetradec-7-enoylglycerol + diphosphate(3-)  (cytosol)
   Genes: OPABBGCH_03625

139. CDP-Diacylglycerol pyrophostatase (n-C14:1)
   CDP-1,2-ditetradec-7-enoylglycerol + H2O → cytidine 5'-monophosphate(2-) + 2 hydron + 1,2-ditetradec-7-enoyl-sn-glycerol 3-phosphate  (cytosol)
   Genes: OPABBGCH_04343

140. Phosphatidate phosphatase (n-C14:1)
   H2O + 1,2-ditetradec-7-enoyl-sn-glycerol 3-phosphate → 1,2-di-(7Z-tetradecenoyl)-sn-glycerol + phosphate  (cytosol)
   Genes: OPABBGCH_02369

141. Diacylglycerol kinase (n-C14:1)
   1,2-di-(7Z-tetradecenoyl)-sn-glycerol + ATP(4-) → ADP(3-) + hydron + 1,2-ditetradec-7-enoyl-sn-glycerol 3-phosphate  (cytosol)
   Genes: OPABBGCH_04211

142. Enoyl-[acyl-carrier-protein] reductase (NADH) (n-C18:0)
   hydron + NADH(2-) + Trans-octadec-2-enoyl-[acyl-carrier protein] → NAD(1-) + Octadecanoyl-ACP (n-C18:0ACP)  (cytosol)
   Genes: OPABBGCH_02358

143. Acyl-(acyl carrier protein):phosphate acyltransferase (C18:0)
   hydron + Octadecanoyl-ACP (n-C18:0ACP) + phosphate → Acyl carrier protein + Octadecanoyl-phosphate (n-C18:0)  (cytosol)
   Genes: OPABBGCH_02637 and OPABBGCH_02641